Model Exported from COBRA Toolbox (hongzhonglu/yeast_GEM_multi_omics_analysis): Alanine, aspartate and glutamate metabolism
Organism: Saccharomyces cerevisiae S288C
13 reactions and 15 genes.

1. alanine glyoxylate aminotransferase
   glyoxylate + L-alanine => L-glycine + pyruvate  (cytoplasm)
   Genes: AGX1

2. aspartate transaminase
   2-oxoglutarate + L-aspartate <=> L-glutamate + oxaloacetate  (cytoplasm)
   Genes: AAT2

3. L-alanine transaminase
   2-oxoglutarate + L-alanine <=> L-glutamate + pyruvate  (cytoplasm)
   Genes: ALT1

4. Monoamide of a dicarboxylic acid amidohydrolase
   H2O + 2-Oxoglutaramate <=> 2-oxoglutarate + ammonium  (cytoplasm)
   Genes: NIT3
   Note: added after new annotation (PR #142)

5. 4-aminobutyrate transaminase
   2-oxoglutarate + gamma-aminobutyrate => L-glutamate + succinic semialdehyde  (cytoplasm)
   Genes: UGA1

6. aspartate transaminase
   2-oxoglutarate + L-aspartate <=> L-glutamate + oxaloacetate  (cytoplasm)
   Genes: AAT2

7. glutamate decarboxylase
   H+ + L-glutamate => CO2 + gamma-aminobutyrate  (cytoplasm)
   Genes: GAD1

8. glutamine synthetase
   ammonium + ATP + L-glutamate => ADP + H+ + L-glutamine + phosphate  (cytoplasm)
   Genes: GLN1

9. asparagine synthase (glutamine-hydrolysing)
   ATP + H2O + L-aspartate + L-glutamine => AMP + diphosphate + H+ + L-asparagine + L-glutamate  (cytoplasm)
   Genes: ASN2 or ASN1

10. L-asparaginase
   H2O + L-asparagine => ammonium + L-aspartate  (cytoplasm)
   Genes: ASP1

11. glutamine-fructose-6-phosphate transaminase
   D-fructose 6-phosphate + L-glutamine => alpha-D-glucosamine 6-phosphate + L-glutamate  (cytoplasm)
   Genes: YMR084W or GFA1
   Note: alternative MetaNetX ID MNXR124393 (PR #220)

12. succinate-semialdehyde dehydrogenase (NADP)
   H2O + NADP(+) + succinic semialdehyde => 2 H+ + NADPH + succinate  (cytoplasm)
   Genes: UGA2

13. glutamate dehydrogenase (NADP)
   2-oxoglutarate + ammonium + H+ + NADPH => H2O + L-glutamate + NADP(+)  (cytoplasm)
   Genes: GDH3 or GDH1